Pathway: Pantothenate and CoA biosynthesis - Corynebacterium diphtheriae HC04
KEGG pathway cda00770
Organism: Corynebacterium diphtheriae HC04 (Prokaryotes > Bacteria > Actinomycetota > Corynebacterium)
Genes are placed on KEGG's reference pathway by orthology. The organism may not use every step.
Class: Metabolism > Metabolism of cofactors and vitamins

[Coenzyme A biosynthesis, pantothenate => CoA (module M00120, complete in this genome)]
Step 1: Pantothenate => D-4'-Phosphopantothenate. ATP + Pantothenate <=> ADP + D-4'-Phosphopantothenate (R03018, EC 2.7.1.33). Catalysed by type I pantothenate kinase: coaA (CDHC04_0846).
Step 2: D-4'-Phosphopantothenate => (R)-4'-Phosphopantothenoyl-L-cysteine. CTP + D-4'-Phosphopantothenate + L-Cysteine <=> CMP + Diphosphate + (R)-4'-Phosphopantothenoyl-L-cysteine (R04231, EC 6.3.2.5). Catalysed by phosphopantothenoylcysteine decarboxylase / phosphopantothenate---cysteine ligase: dfp (CDHC04_1236).
Step 3: (R)-4'-Phosphopantothenoyl-L-cysteine => Pantetheine 4'-phosphate. (R)-4'-Phosphopantothenoyl-L-cysteine <=> Pantetheine 4'-phosphate + CO2 (R03269, EC 4.1.1.36). Catalysed by phosphopantothenoylcysteine decarboxylase / phosphopantothenate---cysteine ligase: dfp.
Step 4: Pantetheine 4'-phosphate <=> Dephospho-CoA. ATP + Pantetheine 4'-phosphate <=> Diphosphate + Dephospho-CoA (R03035, EC 2.7.7.3). Catalysed by pantetheine-phosphate adenylyltransferase: coaD (CDHC04_1055).
Step 5: Dephospho-CoA => CoA. ATP + Dephospho-CoA <=> ADP + CoA (R00130, EC 2.7.1.24). Catalysed by dephospho-CoA kinase: coaE (CDHC04_1067).

[Pantothenate biosynthesis, valine/L-aspartate => pantothenate (module M00119, partly present)]
Step 1: L-Valine <=> 3-Methyl-2-oxobutanoic acid. L-Valine + 2-Oxoglutarate <=> 3-Methyl-2-oxobutanoic acid + L-Glutamate (R01214, EC 2.6.1.42). Catalysed by branched-chain amino acid aminotransferase: ilvE (CDHC04_1548).
Step 2: 3-Methyl-2-oxobutanoic acid => 2-Dehydropantoate. 5,10-Methylenetetrahydrofolate + 3-Methyl-2-oxobutanoic acid + H2O <=> Tetrahydrofolate + 2-Dehydropantoate (R01226, EC 2.1.2.11). Catalysed by 3-methyl-2-oxobutanoate hydroxymethyltransferase: panB (CDHC04_2257).
Step 3: 2-Dehydropantoate <=> (R)-Pantoate. (R)-Pantoate + NADP+ <=> 2-Dehydropantoate + NADPH + H+ (R02472, EC 1.1.1.169). Catalysed by 2-dehydropantoate 2-reductase: CDHC04_0864.
Step 4: New starting compound: L-Aspartate => beta-Alanine. Reaction R00489. No gene is listed for this step.
Step 5: (R)-Pantoate + beta-Alanine => Pantothenate. ATP + (R)-Pantoate + beta-Alanine <=> AMP + Diphosphate + Pantothenate (R02473, EC 6.3.2.1). Catalysed by pantoate--beta-alanine ligase: panC1 (CDHC04_1866), panC2 (CDHC04_1906), panC3 (CDHC04_2256).

[Further reactions]
  CoA + Apo-[acyl-carrier protein] => Acyl-carrier protein + Adenosine 3',5'-bisphosphate. CoA + Apo-[acyl-carrier protein] <=> Adenosine 3',5'-bisphosphate + Acyl-carrier protein (R01625, EC 2.7.8.7). Catalysed by holo-[acyl-carrier protein] synthase: acpS (CDHC04_1726); enterobactin synthetase component D / holo-[acyl-carrier protein] synthase: pptA (CDHC04_1393).
  Acyl-carrier protein => Pantetheine 4'-phosphate + Apo-[acyl-carrier protein]. Acyl-carrier protein + H2O <=> Pantetheine 4'-phosphate + Apo-[acyl-carrier protein] (R01623, EC 3.1.4.14). Catalysed by [acyl-carrier-protein] phosphodiesterase: CDHC04_1394.
  Pyruvate => (S)-2-Acetolactate. (S)-2-Acetolactate + CO2 <=> 2 Pyruvate (R00226, EC 2.2.1.6). Catalysed by acetolactate synthase I/II/III large subunit: ilvB (CDHC04_1015); acetolactate synthase I/III small subunit: ilvN (CDHC04_1016).
  (S)-2-Acetolactate => (R)-2,3-Dihydroxy-3-methylbutanoate. (R)-2,3-Dihydroxy-3-methylbutanoate + NADP+ <=> (S)-2-Acetolactate + NADPH + H+ (R04439, EC 1.1.1.86). Catalysed by ketol-acid reductoisomerase: ilvC (CDHC04_1017).
  (R)-2,3-Dihydroxy-3-methylbutanoate => 3-Methyl-2-oxobutanoic acid. (R)-2,3-Dihydroxy-3-methylbutanoate <=> 3-Methyl-2-oxobutanoic acid + H2O (R04441, EC 4.2.1.9). Catalysed by dihydroxy-acid dehydratase: ilvD (CDHC04_1013).
  Pantetheine => Pantetheine 4'-phosphate. ATP + Pantetheine <=> ADP + Pantetheine 4'-phosphate (R02971, EC 2.7.1.33). Catalysed by type I pantothenate kinase: coaA.
  N-((R)-Pantothenoyl)-L-cysteine => (R)-4'-Phosphopantothenoyl-L-cysteine. ATP + N-((R)-Pantothenoyl)-L-cysteine <=> ADP + (R)-4'-Phosphopantothenoyl-L-cysteine (R04391, EC 2.7.1.33). Catalysed by type I pantothenate kinase: coaA.

[Other genes on the map]
  /: holo-[acyl-carrier protein] synthase [EC:6.3.2.14 2.7.8.7]

[Modules complete in this genome]
  Valine/isoleucine biosynthesis, pyruvate => valine / 2-oxobutanoate => isoleucine (M00019)
  Coenzyme A biosynthesis, pantothenate => CoA (M00120)
